One subsystem of Model Exported from COBRA Toolbox (emilpaulitz/PCM), a genome-scale metabolic model of an organism or community that the file does not name: 5 reactions and 1 gene.

reaction | equation | compartment | EC | gene rule | PMID
phosphatic acid phosphatase | H2O, water [chloroplast] + [GP1001] PA(16:0/16:0) [chloroplastMembrane] => Orthophosphate [chloroplast] + [GL0201] DG(16:0/16:0) [chloroplastMembrane] | several | 3.1.3.4 | ATAre_2_5G64580 | -
phosphatic acid phosphatase | H2O, water [chloroplast] + [GP1001] PA(18:1(9Z)/16:0), prokaryotic [chloroplastMembrane] => Orthophosphate [chloroplast] + [GL0201] DG(18:1(9Z)/16:0), prokaryotic [chloroplastMembrane] | several | 3.1.3.4 | ATAre_2_5G64580 | -
phosphatic acid phosphatase | H2O, water [chloroplast] + [GP1001] PA(16:0/18:2(9Z,12Z)), eukaryotic [chloroplastMembrane] => Orthophosphate [chloroplast] + [GL0201] DG(16:0/18:2(9Z,12Z)), eukaryotic [chloroplastMembrane] | several | 3.1.3.4 | ATAre_2_5G64580 | -
phosphatic acid phosphatase | H2O, water [chloroplast] + [GP1001] PA(18:2(9Z,12Z)/18:2(9Z,12Z)) [chloroplastMembrane] => Orthophosphate [chloroplast] + [GL0201] DG(18:2(9Z,12Z)/18:2(9Z,12Z)) [chloroplastMembrane] | several | 3.1.3.4 | ATAre_2_5G64580 | -
phosphatic acid phosphatase | H2O, water [chloroplast] + [GP1001] PA(18:1(9Z)_18:2(9Z,12Z)) [chloroplastMembrane] => Orthophosphate [chloroplast] + [GL0201] DG(18:1(9Z)_18:2(9Z,12Z)) [chloroplastMembrane] | several | 3.1.3.4 | ATAre_2_5G64580 | -

Subsystem: diacylglycerol synthesis, chloroplast